One subsystem of Lactobacillus sp. HMSC064F12 (Tjmoutinho/Lactobacillus), a genome-scale metabolic model of Lactobacillus sp. HMSC064F12: 6 reactions and 4 genes.
The model file names no subsystems; reactions are grouped by the subsystem or pathway that their identifiers have in BiGG, VMH, KEGG or MetaCyc, so a group may be only a fragment of its pathway.

reaction | equation | compartment | EC | gene rule | PMID
D-erythrose 4-phosphate:NAD+ oxidoreductase | H2O + NAD + D-Erythrose4-phosphate → NADH + 2 H+ + 4-Phosphoerythronate | cytosol | 1.2.1.72 | 1715146_._3_._peg_._2306 | -
ATP:pyridoxal 5'-phosphotransferase | ATP + Pyridoxal ⇌ ADP + Pyridoxal phosphate + H+ | cytosol | 2.7.1.35 | 1715146_._3_._peg_._1564 or 1715146_._3_._peg_._925 | -
O-Phospho-4-hydroxy-L-threonine phospho-lyase (adding water) | H2O + 4-(Phosphonooxy)-threonine → Phosphate + 4-Hydroxy-L-threonine | cytosol | 4.2.3.1 | 1715146_._3_._peg_._924 | -
ATP:pyridoxine 5'-phosphotransferase | ATP + Pyridoxol ⇌ ADP + H+ + Pyridoxine phosphate | cytosol | 2.7.1.-, 2.7.1.35 | 1715146_._3_._peg_._1564 or 1715146_._3_._peg_._925 | -
ATP:pyridoxal 5'-phosphotransferase | ATP + PM ⇌ ADP + H+ + Pyridoxamine phosphate | cytosol | 2.7.1.35 | 1715146_._3_._peg_._1564 or 1715146_._3_._peg_._925 | -
Pyridoxal 5-phosphate synthase | L-Glutamine + Glyceraldehyde3-phosphate + D-Ribulose5-phosphate → 3 H2O + Phosphate + Pyridoxal phosphate + L-Glutamate + H+ | cytosol | - | - | -

Subsystem: Vitamin B6 metabolism